A KEGG organism pathway
Organism: Delftia sp. UGAL515B_04 (Prokaryotes > Bacteria > Betaproteobacteria > Delftia)
Derived from the reference map by orthology, which does not show that the pathway is active here.
Only part of this genome's gene assignments is listed here.

Interactions and regulation (reference wiring, genes placed by orthology)
  Cobamide coenzyme activates scpA.

Genes
  scpA (OK021_20435): methylmalonyl-CoA mutase [K01847; EC 5.4.99.2]

This pathway is Cobalamin transport and metabolism - Delftia sp. UGAL515B_04.
KEGG pathway delu04980
Class: Organismal Systems > Digestive system
